Generated from BioCyc Pathway/Genome Database (SystemsBioinformatics/pub-data): Reactions with no subsystem (part 5 of 10)
Organism: Pseudomonas putida KT2440
1556 reactions and 633 genes.

658. Phosphoethanolamine phosphohydrolase (RXN-7948), EC 3.1.3.75
   O-phosphoethanolamine + H2O → ethanolamine + phosphate  (CCO-CYTOSOL)
   Genes: PP_5130
   Note: BIOCYC: RXN-7948

659. Phosphocholine phosphohydrolase (RXN-5647), EC 3.1.3.75
   phosphocholine + H2O → choline + phosphate  (CCO-CYTOSOL)
   Genes: PP_5130
   Note: BIOCYC: RXN-5647

660. alpha-ribazole 5-phosphate phosphatase (RXN-16788), EC 3.1.3.73
   alpha-ribazole 5'-phosphate + H2O → alpha-ribazole + phosphate  (CCO-CYTOSOL)
   Genes: PP_1680
   Note: BIOCYC: RXN-16788

661. Adenosylcobalamin 5'-phosphate synthase (COBALAMINSYN-RXN), EC 2.7.8.26
   alpha-ribazole + adenosylcobinamide-GDP → adenosylcobalamin + GMP + H+  (CCO-CYTOSOL)
   Genes: PP_1681
   Note: BIOCYC: COBALAMINSYN-RXN

662. 2.3.1.155-RXN (_2.3.1.155-RXN)
   3-oxo-palmitoyl-CoA + CoA → myristoyl-CoA + acetyl-CoA  (CCO-CYTOSOL)
   Genes: (PP_3754) or (PP_2137) or (PP_2051) or (PP_1377)
   Note: BIOCYC: 2.3.1.155-RXN

663. fatty-acid-CoA thioesterase (tetradecanoate) (RXN-9626), EC 3.1.2.2
   myristoyl-CoA + H2O → myristate + CoA + H+  (CCO-CYTOSOL)
   Genes: (PP_2318) or (PP_0418) or (PP_5356) or (PP_5331) or (PP_4975) or (PP_4762) or (PP_2308) or (PP_1466) or (PP_1218)
   Note: BIOCYC: RXN-9626

664. BUTYRATE--COA-LIGASE-RXN-CPD-7836/ATP/CO-A//TETRADECANOYL-COA/AMP/PPI.45., EC 6.2.1.2
   myristate + ATP + CoA → myristoyl-CoA + AMP + diphosphate  (CCO-CYTOSOL)
   Genes: PP_3458
   Note: BIOCYC: BUTYRATE--COA-LIGASE-RXN

665. RXN0-7229-GLYCOLLATE/UBIQUINONE-8//GLYOX/CPD-9956.40., EC 1.1.99.14
   glycolate [CCO-IN] + ubiquinone-8 [CCO-OUT-CCO-IN] → glyoxylate [CCO-IN] + ubiquinol-8 [CCO-OUT-CCO-IN]
   Genes: (PP_3745) or (PP_3746) or (PP_3747)
   Note: BIOCYC: RXN0-7229

666. RXN-19313, EC 3.1.3.73
   5-hydroxybenzimidazole ribotide phosphate + H2O → (2S,3R,4S,5R)-2-(5-hydroxy-1,3-benzodiazol-1-yl)-5-(hydroxymethyl)oxolane-3,4-diol + phosphate  (CCO-CYTOSOL)
   Genes: PP_1680
   Note: BIOCYC: RXN-19313

667. RXN66-526-ALPHA-GLC-6-P/WATER//GLC/Pi.28., EC 3.1.3.58
   alpha-D-glucose 6-phosphate + H2O → beta-D-glucopyranose + phosphate  (CCO-CYTOSOL)
   Genes: PP_2052
   Note: BIOCYC: RXN66-526

668. RXN-14260-MALTOPENTAOSE/GLC//MALTOTETRAOSE/ALPHA-MALTOSE.47., EC 2.4.1.25
   maltopentaose + beta-D-glucopyranose ⇌ maltotetraose + alpha-maltose  (CCO-CYTOSOL)
   Genes: PP_4052
   Note: BIOCYC: RXN-14260

669. RXN-14260-MALTOPENTAOSE/ALPHA-GLUCOSE//MALTOTETRAOSE/ALPHA-MALTOSE.57., EC 2.4.1.25
   alpha-D-glucopyranose + maltopentaose ⇌ maltotetraose + alpha-maltose  (CCO-CYTOSOL)
   Genes: PP_4052
   Note: BIOCYC: RXN-14260

670. RXN-14260-MALTOPENTAOSE/Glucopyranose//MALTOTETRAOSE/ALPHA-MALTOSE.57., EC 2.4.1.25
   D-glucopyranose + maltopentaose ⇌ maltotetraose + alpha-maltose  (CCO-CYTOSOL)
   Genes: PP_4052
   Note: BIOCYC: RXN-14260

671. RXN-14261-MALTOHEXAOSE/GLC//MALTOPENTAOSE/ALPHA-MALTOSE.46., EC 2.4.1.25
   maltohexaose + beta-D-glucopyranose ⇌ maltopentaose + alpha-maltose  (CCO-CYTOSOL)
   Genes: PP_4052
   Note: BIOCYC: RXN-14261

672. RXN-14261-MALTOHEXAOSE/ALPHA-GLUCOSE//MALTOPENTAOSE/ALPHA-MALTOSE.56., EC 2.4.1.25
   maltohexaose + alpha-D-glucopyranose ⇌ maltopentaose + alpha-maltose  (CCO-CYTOSOL)
   Genes: PP_4052
   Note: BIOCYC: RXN-14261

673. RXN-14261-MALTOHEXAOSE/Glucopyranose//MALTOPENTAOSE/ALPHA-MALTOSE.56., EC 2.4.1.25
   maltohexaose + D-glucopyranose ⇌ maltopentaose + alpha-maltose  (CCO-CYTOSOL)
   Genes: PP_4052
   Note: BIOCYC: RXN-14261

674. AMYLOMALT-RXN-MALTOTETRAOSE/GLC//MALTOTRIOSE/ALPHA-MALTOSE.45., EC 2.4.1.25
   beta-D-glucopyranose + maltotetraose ⇌ maltotriose + alpha-maltose  (CCO-CYTOSOL)
   Genes: PP_4052
   Note: BIOCYC: AMYLOMALT-RXN

675. AMYLOMALT-RXN-MALTOTETRAOSE/ALPHA-GLUCOSE//MALTOTRIOSE/ALPHA-MALTOSE.55., EC 2.4.1.25
   alpha-D-glucopyranose + maltotetraose ⇌ maltotriose + alpha-maltose  (CCO-CYTOSOL)
   Genes: PP_4052
   Note: BIOCYC: AMYLOMALT-RXN

676. AMYLOMALT-RXN-MALTOTETRAOSE/Glucopyranose//MALTOTRIOSE/ALPHA-MALTOSE.55., EC 2.4.1.25
   D-glucopyranose + maltotetraose ⇌ maltotriose + alpha-maltose  (CCO-CYTOSOL)
   Genes: PP_4052
   Note: BIOCYC: AMYLOMALT-RXN

677. MALTODEG-RXN-MALTOHEXAOSE/ALPHA-MALTOSE//CPD0-1133/GLC.42.
   maltohexaose + alpha-maltose → maltoheptaose + beta-D-glucopyranose  (CCO-CYTOSOL)
   Genes: PP_4052
   Note: BIOCYC: MALTODEG-RXN

678. RXN-14286, EC 2.4.1.1
   maltoheptaose + phosphate → maltohexaose + alpha-D-glucopyranose 1-phosphate  (CCO-CYTOSOL)
   Genes: PP_5041
   Note: BIOCYC: RXN-14286

679. RXN-14261-MALTOHEXAOSE/GLC//MALTOPENTAOSE/CPD-15717.42., EC 2.4.1.25
   maltohexaose + beta-D-glucopyranose ⇌ beta-maltose + maltopentaose  (CCO-CYTOSOL)
   Genes: PP_4052
   Note: BIOCYC: RXN-14261

680. RXN-14260-MALTOPENTAOSE/GLC//MALTOTETRAOSE/CPD-15717.43., EC 2.4.1.25
   maltopentaose + beta-D-glucopyranose ⇌ beta-maltose + maltotetraose  (CCO-CYTOSOL)
   Genes: PP_4052
   Note: BIOCYC: RXN-14260

681. RXN-14260-MALTOPENTAOSE/ALPHA-GLUCOSE//MALTOTETRAOSE/CPD-15717.53., EC 2.4.1.25
   alpha-D-glucopyranose + maltopentaose ⇌ beta-maltose + maltotetraose  (CCO-CYTOSOL)
   Genes: PP_4052
   Note: BIOCYC: RXN-14260

682. RXN-14260-MALTOPENTAOSE/Glucopyranose//MALTOTETRAOSE/CPD-15717.53., EC 2.4.1.25
   D-glucopyranose + maltopentaose ⇌ beta-maltose + maltotetraose  (CCO-CYTOSOL)
   Genes: PP_4052
   Note: BIOCYC: RXN-14260

683. RXN-14261-MALTOHEXAOSE/ALPHA-GLUCOSE//MALTOPENTAOSE/CPD-15717.52., EC 2.4.1.25
   maltohexaose + alpha-D-glucopyranose ⇌ beta-maltose + maltopentaose  (CCO-CYTOSOL)
   Genes: PP_4052
   Note: BIOCYC: RXN-14261

684. RXN-14261-MALTOHEXAOSE/Glucopyranose//MALTOPENTAOSE/CPD-15717.52., EC 2.4.1.25
   maltohexaose + D-glucopyranose ⇌ beta-maltose + maltopentaose  (CCO-CYTOSOL)
   Genes: PP_4052
   Note: BIOCYC: RXN-14261

685. AMYLOMALT-RXN-MALTOTETRAOSE/GLC//MALTOTRIOSE/CPD-15717.41., EC 2.4.1.25
   beta-D-glucopyranose + maltotetraose ⇌ maltotriose + beta-maltose  (CCO-CYTOSOL)
   Genes: PP_4052
   Note: BIOCYC: AMYLOMALT-RXN

686. AMYLOMALT-RXN-MALTOTETRAOSE/ALPHA-GLUCOSE//MALTOTRIOSE/CPD-15717.51., EC 2.4.1.25
   alpha-D-glucopyranose + maltotetraose ⇌ maltotriose + beta-maltose  (CCO-CYTOSOL)
   Genes: PP_4052
   Note: BIOCYC: AMYLOMALT-RXN

687. AMYLOMALT-RXN-MALTOTETRAOSE/Glucopyranose//MALTOTRIOSE/CPD-15717.51., EC 2.4.1.25
   D-glucopyranose + maltotetraose ⇌ maltotriose + beta-maltose  (CCO-CYTOSOL)
   Genes: PP_4052
   Note: BIOCYC: AMYLOMALT-RXN

688. MALTODEG-RXN-MALTOHEXAOSE/CPD-15717//CPD0-1133/GLC.38.
   maltohexaose + beta-maltose → maltoheptaose + beta-D-glucopyranose  (CCO-CYTOSOL)
   Genes: PP_4052
   Note: BIOCYC: MALTODEG-RXN

689. RXN-14260-MALTOPENTAOSE/GLC//MALTOTETRAOSE/MALTOSE.41., EC 2.4.1.25
   maltopentaose + beta-D-glucopyranose ⇌ maltose + maltotetraose  (CCO-CYTOSOL)
   Genes: PP_4052
   Note: BIOCYC: RXN-14260

690. RXN-14260-MALTOPENTAOSE/ALPHA-GLUCOSE//MALTOTETRAOSE/MALTOSE.51., EC 2.4.1.25
   alpha-D-glucopyranose + maltopentaose ⇌ maltose + maltotetraose  (CCO-CYTOSOL)
   Genes: PP_4052
   Note: BIOCYC: RXN-14260

691. Amylomaltase (maltotetraose) (RXN-14260), EC 2.4.1.25
   D-glucopyranose + maltopentaose ⇌ maltose + maltotetraose  (CCO-CYTOSOL)
   Genes: PP_4052
   Note: BIOCYC: RXN-14260

692. RXN-14261-MALTOHEXAOSE/GLC//MALTOPENTAOSE/MALTOSE.40., EC 2.4.1.25
   maltohexaose + beta-D-glucopyranose ⇌ maltose + maltopentaose  (CCO-CYTOSOL)
   Genes: PP_4052
   Note: BIOCYC: RXN-14261

693. RXN-14261-MALTOHEXAOSE/ALPHA-GLUCOSE//MALTOPENTAOSE/MALTOSE.50., EC 2.4.1.25
   maltohexaose + alpha-D-glucopyranose ⇌ maltose + maltopentaose  (CCO-CYTOSOL)
   Genes: PP_4052
   Note: BIOCYC: RXN-14261

694. Amylomaltase (maltopentaose) (RXN-14261), EC 2.4.1.25
   maltohexaose + D-glucopyranose ⇌ maltose + maltopentaose  (CCO-CYTOSOL)
   Genes: PP_4052
   Note: BIOCYC: RXN-14261

695. Maltodextrin phosphorylase (maltopentaose) (RXN-14284), EC 2.4.1.1
   maltopentaose + phosphate → alpha-D-glucopyranose 1-phosphate + maltotetraose  (CCO-CYTOSOL)
   Genes: PP_5041
   Note: BIOCYC: RXN-14284

696. AMYLOMALT-RXN-MALTOTETRAOSE/GLC//MALTOTRIOSE/MALTOSE.39., EC 2.4.1.25
   beta-D-glucopyranose + maltotetraose ⇌ maltotriose + maltose  (CCO-CYTOSOL)
   Genes: PP_4052
   Note: BIOCYC: AMYLOMALT-RXN

697. AMYLOMALT-RXN-MALTOTETRAOSE/ALPHA-GLUCOSE//MALTOTRIOSE/MALTOSE.49., EC 2.4.1.25
   alpha-D-glucopyranose + maltotetraose ⇌ maltotriose + maltose  (CCO-CYTOSOL)
   Genes: PP_4052
   Note: BIOCYC: AMYLOMALT-RXN

698. Amylomaltase (maltotriose) (AMYLOMALT-RXN), EC 2.4.1.25
   D-glucopyranose + maltotetraose ⇌ maltotriose + maltose  (CCO-CYTOSOL)
   Genes: PP_4052
   Note: BIOCYC: AMYLOMALT-RXN

699. MALTODEG-RXN-MALTOHEXAOSE/MALTOSE//CPD0-1133/GLC.36.
   maltohexaose + maltose → maltoheptaose + beta-D-glucopyranose  (CCO-CYTOSOL)
   Genes: PP_4052
   Note: BIOCYC: MALTODEG-RXN

700. alpha-D-Glucose 1-epimerase (ALDOSE-1-EPIMERASE-RXN), EC 5.1.3.3
   alpha-D-glucopyranose ⇌ beta-D-glucopyranose  (CCO-CYTOSOL)
   Note: BIOCYC: ALDOSE-1-EPIMERASE-RXN

701. MALTODEG-RXN-MALTOHEXAOSE/MALTOSE//CPD0-1133/ALPHA-GLUCOSE.46.
   maltohexaose + maltose → maltoheptaose + alpha-D-glucopyranose  (CCO-CYTOSOL)
   Genes: PP_4052
   Note: BIOCYC: MALTODEG-RXN

702. MALTODEG-RXN
   maltohexaose + maltose → maltoheptaose + D-glucopyranose  (CCO-CYTOSOL)
   Genes: PP_4052
   Note: BIOCYC: MALTODEG-RXN

703. RXN0-5182, EC 2.4.1.1
   maltotetraose + phosphate → maltotriose + alpha-D-glucopyranose 1-phosphate  (CCO-CYTOSOL)
   Genes: PP_5041
   Note: BIOCYC: RXN0-5182

704. MALTODEG-RXN-MALTOHEXAOSE/CPD-15717//CPD0-1133/ALPHA-GLUCOSE.48.
   maltohexaose + beta-maltose → maltoheptaose + alpha-D-glucopyranose  (CCO-CYTOSOL)
   Genes: PP_4052
   Note: BIOCYC: MALTODEG-RXN

705. MALTODEG-RXN-MALTOHEXAOSE/CPD-15717//CPD0-1133/Glucopyranose.48.
   maltohexaose + beta-maltose → maltoheptaose + D-glucopyranose  (CCO-CYTOSOL)
   Genes: PP_4052
   Note: BIOCYC: MALTODEG-RXN

706. Maltodextrin phosphorylase (maltohexaose) (RXN-14285), EC 2.4.1.1
   maltohexaose + phosphate → alpha-D-glucopyranose 1-phosphate + maltopentaose  (CCO-CYTOSOL)
   Genes: PP_5041
   Note: BIOCYC: RXN-14285

707. MALTODEG-RXN-MALTOHEXAOSE/ALPHA-MALTOSE//CPD0-1133/ALPHA-GLUCOSE.52.
   maltohexaose + alpha-maltose → maltoheptaose + alpha-D-glucopyranose  (CCO-CYTOSOL)
   Genes: PP_4052
   Note: BIOCYC: MALTODEG-RXN

708. MALTODEG-RXN-MALTOHEXAOSE/ALPHA-MALTOSE//CPD0-1133/Glucopyranose.52.
   maltohexaose + alpha-maltose → maltoheptaose + D-glucopyranose  (CCO-CYTOSOL)
   Genes: PP_4052
   Note: BIOCYC: MALTODEG-RXN

709. RXN66-526-ALPHA-GLC-6-P/WATER//ALPHA-GLUCOSE/Pi.38., EC 3.1.3.58
   alpha-D-glucose 6-phosphate + H2O → alpha-D-glucopyranose + phosphate  (CCO-CYTOSOL)
   Genes: PP_2052
   Note: BIOCYC: RXN66-526

710. RXN66-526-ALPHA-GLC-6-P/WATER//Glucopyranose/Pi.38., EC 3.1.3.58
   alpha-D-glucose 6-phosphate + H2O → D-glucopyranose + phosphate  (CCO-CYTOSOL)
   Genes: PP_2052
   Note: BIOCYC: RXN66-526

711. RXN66-526-D-glucopyranose-6-phosphate/WATER//GLC/Pi.42., EC 3.1.3.58
   D-glucopyranose 6-phosphate + H2O → beta-D-glucopyranose + phosphate  (CCO-CYTOSOL)
   Genes: PP_2052
   Note: BIOCYC: RXN66-526

712. RXN66-526-D-glucopyranose-6-phosphate/WATER//ALPHA-GLUCOSE/Pi.52., EC 3.1.3.58
   D-glucopyranose 6-phosphate + H2O → alpha-D-glucopyranose + phosphate  (CCO-CYTOSOL)
   Genes: PP_2052
   Note: BIOCYC: RXN66-526

713. D-Glucose-6-phosphate phosphohydrolase (RXN66-526), EC 3.1.3.58
   D-glucopyranose 6-phosphate + H2O → D-glucopyranose + phosphate  (CCO-CYTOSOL)
   Genes: PP_2052
   Note: BIOCYC: RXN66-526

714. 3-methyl-5-oxo-2,5-dihydrofuran-2-acetate delta3-delat2-isomerase (RXN-10082), EC 5.3.3.4
   3-methylmuconolactone ⇌ 4-methyl-3-oxoadipate-enol-lactone  (CCO-CYTOSOL)
   Genes: PP_3714
   Note: BIOCYC: RXN-10082

715. R09226 (RXN-10083), EC 3.1.1.24
   4-methyl-3-oxoadipate-enol-lactone + H2O → 4-methyl-3-oxoadipate + H+  (CCO-CYTOSOL)
   Genes: PP_1380
   Note: BIOCYC: RXN-10083

716. 7-methylguanine transfer ribonucleate methylase (TRNA-GUANINE-N7--METHYLTRANSFERASE-RXN), EC 2.1.1.33
   a guanine46 in tRNA + S-adenosyl-L-methionine → an N7-methylguanine46 in tRNA + S-adenosyl-L-homocysteine  (CCO-CYTOSOL)
   Genes: PP_5103
   Note: BIOCYC: TRNA-GUANINE-N7--METHYLTRANSFERASE-RXN

717. (S)-piperazine-2-carboxamide amidohydrolase (RXN-13714), EC 3.5.1.101
   (S)-piperazine-2-carboxamide + H2O ⇌ (S)-piperazine-2-carboxylate + ammonium  (CCO-CYTOSOL)
   Genes: PP_3645
   Note: BIOCYC: RXN-13714

718. (S)-piperidine-2-carboxamide amidohydrolase (RXN-10757), EC 3.5.1.101
   (R,S)-piperidine-2-carboxamide + H2O + H+ ⇌ L-pipecolate + ammonium  (CCO-CYTOSOL)
   Genes: PP_3645
   Note: BIOCYC: RXN-10757

719. Nucleoside triphosphate pyrophosphorylase (dttp) (RXN0-5107), EC 3.6.1.9
   dTTP + H2O ⇌ dTMP + diphosphate + H+  (CCO-CYTOSOL)
   Genes: (PP_5100) or (PP_1657)
   Note: BIOCYC: RXN0-5107

720. dCTP nucleotidohydrolase (DCTP-PYROPHOSPHATASE-RXN), EC 3.6.1.9, 3.6.1.12, 3.6.1.65
   dCTP + H2O → dCMP + diphosphate + H+  (CCO-CYTOSOL)
   Genes: (PP_5100) or (PP_1657)
   Note: BIOCYC: DCTP-PYROPHOSPHATASE-RXN

721. Guanosine 5'-triphosphate pyrophosphohydrolase (RXN-14140), EC 3.6.1.9
   GTP + H2O → GMP + diphosphate + H+  (CCO-CYTOSOL)
   Genes: (PP_5100) or (PP_1657)
   Note: BIOCYC: RXN-14140

722. CTP pyrophosphohydrolase (RXN0-383), EC 3.6.1.9, 3.6.1.65
   CTP + H2O → CMP + diphosphate + H+  (CCO-CYTOSOL)
   Genes: (PP_5100) or (PP_1657)
   Note: BIOCYC: RXN0-383

723. NADPH2:quinone reductase (QOR-RXN), EC 1.6.5.5
   2 a quinone + NADPH + H+ → 2 a semiquinone + NADP+  (CCO-CYTOSOL)
   Genes: (PP_0072) or (PP_3606)
   Note: BIOCYC: QOR-RXN

724. 6.3.1.10-RXN (_6.3.1.10-RXN)
   (R)-1-aminopropan-2-ol + adenosylcobyrate + ATP → adenosylcobinamide + phosphate + ADP + H+  (CCO-CYTOSOL)
   Genes: (PP_1675) or (PP_1676)
   Note: BIOCYC: 6.3.1.10-RXN

725. rxn04413 (RXN-14063), EC 2.7.1.156
   adenosylcobinamide + GTP → adenosyl-cobinamide phosphate + GDP + H+  (CCO-CYTOSOL)
   Genes: PP_1678
   Note: BIOCYC: RXN-14063

726. 2.7.1.156-RXN-ITP/ADENOSYLCOBINAMIDE//ADENOSYLCOBINAMIDE-P/IDP/PROTON.56. (_2.7.1.156-RXN-ITP/ADENOSYLCOBINAMIDE//ADENOSYLCOBINAMIDE-P/IDP/PROTON.56.)
   adenosylcobinamide + ITP → IDP + adenosyl-cobinamide phosphate + H+  (CCO-CYTOSOL)
   Genes: PP_1678
   Note: BIOCYC: 2.7.1.156-RXN

727. ATP:nucleoside-diphosphate phosphatransferase (RXN-14120), EC 2.7.4.6
   IDP + ATP ⇌ ITP + ADP  (CCO-CYTOSOL)
   Genes: PP_0849
   Note: BIOCYC: RXN-14120

728. Inosine 5'-triphosphate pyrophosphohydrolase (RXN0-6382), EC 3.6.1.66
   ITP + H2O ⇌ IMP + diphosphate + H+  (CCO-CYTOSOL)
   Genes: (PP_5100) or (PP_1657)
   Note: BIOCYC: RXN0-6382

729. Inosine 5'-monophosphate phosphohydrolase (RXN-7607), EC 3.1.3.99
   IMP + H2O → inosine + phosphate  (CCO-CYTOSOL)
   Genes: (PP_1620) or (PP_1414) or (PP_0259) or (PP_0094) or (PP_2531)
   Note: BIOCYC: RXN-7607

730. RXN66-546-4-HYDROXY-L-PROLINE/NAD//PYRROLINE-HYDROXY-CARBOXYLATE/NADH/PROTON.67., EC 1.5.1.2
   (3R,5S)-3-hydroxy-1-pyrroline-5-carboxylate + NADH + 2 H+ → trans-4-hydroxy-L-proline + NAD+  (CCO-CYTOSOL)
   Genes: (PP_3778) or (PP_5095)
   Note: BIOCYC: RXN66-546

731. RXN66-546-4-HYDROXY-L-PROLINE/NADP//PYRROLINE-HYDROXY-CARBOXYLATE/NADPH/PROTON.69., EC 1.5.1.2
   (3R,5S)-3-hydroxy-1-pyrroline-5-carboxylate + NADPH + 2 H+ → trans-4-hydroxy-L-proline + NADP+  (CCO-CYTOSOL)
   Genes: (PP_3778) or (PP_5095)
   Note: BIOCYC: RXN66-546

732. 4.1.1.81-RXN (_4.1.1.81-RXN)
   L-threonine 3-O-phosphate + H+ ⇌ (R)-1-amino-2-propanol O-2-phosphate + CO2  (CCO-CYTOSOL)
   Genes: PP_1676
   Note: BIOCYC: 4.1.1.81-RXN

733. L-proline:NADP+ 2-oxidoreductase (RXN-16268), EC 1.5.1.21
   1-pyrroline-2-carboxylate + NADPH + 2 H+ → L-proline + NADP+  (CCO-CYTOSOL)
   Genes: PP_3591
   Note: BIOCYC: RXN-16268

734. D-Mannitol-1-phosphate phosphohydrolase (MANNITOL-1-PHOSPHATASE-RXN), EC 3.1.3.22
   D-mannitol 1-phosphate + H2O → D-mannitol + phosphate  (CCO-CYTOSOL)
   Genes: PP_2052
   Note: BIOCYC: MANNITOL-1-PHOSPHATASE-RXN

735. 1.1.1.255-RXN (_1.1.1.255-RXN)
   D-mannitol + NAD+ ⇌ aldehydo-D-mannose + NADH + H+  (CCO-CYTOSOL)
   Genes: PP_2492
   Note: BIOCYC: 1.1.1.255-RXN

736. RXN-14500-CPD-15373//CPD-13559.21.
   aldehydo-D-mannose ⇌ alpha-D-mannopyranose  (CCO-CYTOSOL)
   Note: BIOCYC: RXN-14500

737. RXN-14501
   aldehydo-D-mannose → beta-D-mannopyranose  (CCO-CYTOSOL)
   Note: BIOCYC: RXN-14501

738. RXN-14500
   aldehydo-D-mannose ⇌ D-mannopyranose  (CCO-CYTOSOL)
   Note: BIOCYC: RXN-14500

739. D-Mannose ketol-isomerase (MANNOSE-ISOMERASE-RXN), EC 5.3.1.7
   aldehydo-D-mannose ⇌ keto-D-fructose  (CCO-CYTOSOL)
   Genes: PP_1014
   Note: BIOCYC: MANNOSE-ISOMERASE-RXN

740. RXN-14515
   keto-D-fructose → beta-D-fructofuranose  (CCO-CYTOSOL)
   Note: BIOCYC: RXN-14515

741. RXN-19365
   adenosylcob(III)alamin-[corrinoid adenosyltranferase] + an apo-[''base-off/His-on'' B12-enzyme] + H+ → a holo-[''base-off/His-on'' B12-enzyme] + a  (CCO-CYTOSOL)
   Genes: (PP_1349) or (PP_1672)
   Note: BIOCYC: RXN-19365

742. RXN-19349
   cob(II)alamin-[CblC-CblD complex] + a → a [cyanocobalamin reductase CblC] + a [cobalamin trafficking protein CblD] + cob(II)alamin-[corrinoid adenosyltranferase]  (CCO-CYTOSOL)
   Genes: (PP_1349) or (PP_1672)
   Note: BIOCYC: RXN-19349

743. RXN-19368, EC 2.5.1.17
   2 cob(II)alamin-[CblC-CblD complex] + a [reduced flavoprotein] + 2 an apo-[''base-off/His-on'' B12-enzyme] + 2 ATP → 2 a [cyanocobalamin reductase CblC] + 2 a [cobalamin trafficking protein CblD] + an [oxidized flavoprotein] + 2 a holo-[''base-off/His-on'' B12-enzyme] + 2 triphosphate  (CCO-CYTOSOL)
   Genes: (PP_1349) or (PP_1672)
   Note: BIOCYC: RXN-19368

744. 4-HYDROXYBENZOATE-3-MONOOXYGENASE-RXN (_4-HYDROXYBENZOATE-3-MONOOXYGENASE-RXN), EC 1.14.13.2
   4-hydroxybenzoate + NADPH + oxygen + H+ → protocatechuate + NADP+ + H2O  (CCO-CYTOSOL)
   Genes: PP_3537
   Note: BIOCYC: 4-HYDROXYBENZOATE-3-MONOOXYGENASE-RXN

745. RXN-19364
   an apo-methylmalonyl-CoA mutase + adenosylcob(III)alamin-[corrinoid adenosyltranferase] + H+ → adenosylcobalamine-[methylmalonyl-CoA mutase] + a  (CCO-CYTOSOL)
   Genes: (PP_1349) or (PP_1672)
   Note: BIOCYC: RXN-19364

746. RXN-19369, EC 2.5.1.17
   2 an apo-methylmalonyl-CoA mutase + 2 cob(II)alamin-[CblC-CblD complex] + a [reduced flavoprotein] + 2 ATP → 2 adenosylcobalamine-[methylmalonyl-CoA mutase] + 2 a [cyanocobalamin reductase CblC] + 2 a [cobalamin trafficking protein CblD] + an [oxidized flavoprotein] + 2 triphosphate  (CCO-CYTOSOL)
   Genes: (PP_1349) or (PP_1672)
   Note: BIOCYC: RXN-19369

747. Uroporphyrinogen-III carboxy-lyase (UROGENDECARBOX-RXN), EC 4.1.1.37
   uroporphyrinogen-III + 4 H+ ⇌ coproporphyrinogen III + 4 CO2  (CCO-CYTOSOL)
   Genes: PP_5074
   Note: BIOCYC: UROGENDECARBOX-RXN

748. Coproporphyrinogen:oxygen oxidoreductase(decarboxylating) (RXN0-1461), EC 1.3.3.3
   coproporphyrinogen III + oxygen + 2 H+ → protoporphyrinogen IX + 2 CO2 + 2 H2O  (CCO-CYTOSOL)
   Genes: (PP_5101) or (PP_0073)
   Note: BIOCYC: RXN0-1461

749. ATP:cobinamide Cobeta-adenosyltransferase (BTUR2-RXN), EC 2.5.1.17
   2 cob(II)inamide + a [reduced flavoprotein] + 2 ATP → an [oxidized flavoprotein] + 2 adenosylcobinamide + 2 triphosphate + 2 H+  (CCO-CYTOSOL)
   Genes: (PP_1672) or (PP_1349)
   Note: BIOCYC: BTUR2-RXN

750. S-adenosyl-L-methionine:tRNA (adenine22-N1)-methyltransferase (RXN-12472), EC 2.1.1.217
   an adenine22 in tRNA + S-adenosyl-L-methionine → N1-methyladenine22 in tRNA + S-adenosyl-L-homocysteine + H+  (CCO-CYTOSOL)
   Genes: PP_3495
   Note: BIOCYC: RXN-12472

751. S-adenosyl-L-methionine:fatty-acid O-methyltransferase (FATTY-ACID-O-METHYLTRANSFERASE-RXN), EC 2.1.1.15
   a fatty acid + S-adenosyl-L-methionine → a fatty acid-methyl ester + S-adenosyl-L-homocysteine  (CCO-CYTOSOL)
   Genes: PP_5365
   Note: BIOCYC: FATTY-ACID-O-METHYLTRANSFERASE-RXN

752. RXN-19335, EC 2.5.1.17
   2 cob(II)alamin + a [reduced flavoprotein] + 2 ATP → an [oxidized flavoprotein] + 2 adenosylcobalamin + 2 triphosphate + 2 H+  (CCO-CYTOSOL)
   Genes: (PP_1349) or (PP_1672)
   Note: BIOCYC: RXN-19335

753. RXN-10708, EC 3.1.2.20
   (+)-7-epi-jasmonoyl-CoA + H2O → (+)-7-epi-jasmonate + CoA + H+  (CCO-CYTOSOL)
   Genes: (PP_1218) or (PP_1466) or (PP_2308) or (PP_4762) or (PP_4975) or (PP_5331) or (PP_5356)
   Note: BIOCYC: RXN-10708

754. RXN-745
   (+)-7-epi-jasmonate ⇌ (-)-jasmonate  (CCO-CYTOSOL)
   Note: BIOCYC: RXN-745

755. S-adenosyl-L-methionine:tRNA (cytidine34/5-carboxymethylaminomethyluridine34-2'-O)-methyltransferase (RXN-11860), EC 2.1.1.207
   a cytidine34 in tRNA + S-adenosyl-L-methionine → a 2'-O-methylcytidine34 in tRNA + S-adenosyl-L-homocysteine + H+  (CCO-CYTOSOL)
   Genes: PP_5052
   Note: BIOCYC: RXN-11860

756. S-adenosyl-L-methionine:tRNA (cytidine34/5-carboxymethylaminomethyluridine34-2'-O)-methyltransferase (RXN-11865), EC 2.1.1.207
   a 5-carboxymethylaminomethyluridine34 in tRNALeu + S-adenosyl-L-methionine → a 5-carboxymethylaminomethyl-2'-O-methyluridine34 in tRNALeu + S-adenosyl-L-homocysteine + H+  (CCO-CYTOSOL)
   Genes: PP_5052
   Note: BIOCYC: RXN-11865

757. RXN-18840, EC 3.1.2.20
   D-firefly luciferyl-CoA + H2O → D-firefly luciferin + CoA + H+  (CCO-CYTOSOL)
   Genes: (PP_1218) or (PP_1466) or (PP_2308) or (PP_4762) or (PP_4975) or (PP_5331) or (PP_5356)
   Note: BIOCYC: RXN-18840

758. RXN0-5390, EC 3.1.2.-
   (3E,5Z)-tetradeca-3,5-dienoyl-CoA + H2O → (3E,5Z)-tetradecadienoate + CoA + H+  (CCO-CYTOSOL)
   Genes: (PP_1218) or (PP_1466) or (PP_2308) or (PP_4762) or (PP_4975) or (PP_5331) or (PP_5356)
   Note: BIOCYC: RXN0-5390

759. BUTYRATE--COA-LIGASE-RXN-CPD-20688/ATP/CO-A//CPD-13533/AMP/PPI.38., EC 6.2.1.2
   4-hydroxypentanoate + ATP + CoA → (3R)-3-hydroxypentanoyl-CoA + AMP + diphosphate  (CCO-CYTOSOL)
   Genes: PP_3458
   Note: BIOCYC: BUTYRATE--COA-LIGASE-RXN

760. BUTYRATE--COA-LIGASE-RXN-CPD-16942/ATP/CO-A//CPD-13534/AMP/PPI.38., EC 6.2.1.2
   4-oxopentanoate + ATP + CoA → 3-oxopentanoyl-CoA + AMP + diphosphate  (CCO-CYTOSOL)
   Genes: PP_3458
   Note: BIOCYC: BUTYRATE--COA-LIGASE-RXN

761. ACYL-COA-HYDROLASE-RXN, EC 3.1.2.20
   an acyl-CoA + H2O → a carboxylate + CoA + H+  (CCO-CYTOSOL)
   Genes: (PP_1218) or (PP_1466) or (PP_2308) or (PP_4762) or (PP_4975) or (PP_5331) or (PP_5356)
   Note: BIOCYC: ACYL-COA-HYDROLASE-RXN

762. 23S rRNA (uracil1939-C5)-methyltransferase (RXN-11601), EC 2.1.1.190
   a uracil1939 in 23S rRNA + S-adenosyl-L-methionine → a 5-methyluracil1939 in 23S rRNA + S-adenosyl-L-homocysteine + H+  (CCO-CYTOSOL)
   Genes: PP_1655
   Note: BIOCYC: RXN-11601

763. acyl coa transferase (c5:0) (RXN-19194), EC 6.2.1.2
   pentanoate + ATP + CoA → pentanoyl-CoA + AMP + diphosphate  (CCO-CYTOSOL)
   Genes: (PP_4550) or (PP_4549) or (PP_2038) or (PP_4063) or (PP_3724) or (PP_2709) or (PP_2213) or (PP_3458)
   Note: BIOCYC: RXN-19194

764. RXN-13685, EC 1.18.1.6
   2 a reduced adrenodoxin + NADP+ + H+ ⇌ 2 an oxidized adrenodoxin + NADPH  (CCO-CYTOSOL)
   Genes: (PP_4646) or (PP_1638)
   Note: BIOCYC: RXN-13685

765. NQOR-RXN-UBIQUINONE-8/NADH/PROTON//CPD-9956/NAD.39., EC 1.6.5.2
   NADH [CCO-IN] + H+ [CCO-IN] + ubiquinone-8 [CCO-OUT-CCO-IN] → NAD+ [CCO-IN] + ubiquinol-8 [CCO-OUT-CCO-IN]
   Genes: (PP_0072) or (PP_3606) or (PP_1644)
   Note: BIOCYC: NQOR-RXN

766. NQOR-RXN-UBIQUINONE-8/NADPH/PROTON//CPD-9956/NADP.41., EC 1.6.5.2
   NADPH [CCO-IN] + H+ [CCO-IN] + ubiquinone-8 [CCO-OUT-CCO-IN] → NADP+ [CCO-IN] + ubiquinol-8 [CCO-OUT-CCO-IN]
   Genes: (PP_0072) or (PP_3606) or (PP_1644)
   Note: BIOCYC: NQOR-RXN

767. RXN-19195, EC 6.2.1.2
   3-pentenoate + ATP + CoA → 3-pentenoyl-CoA + AMP + diphosphate  (CCO-CYTOSOL)
   Genes: PP_3458
   Note: BIOCYC: RXN-19195

768. RXN-16456, EC 2.7.7.77
   bis(molybdenum cofactor) + 2 GTP + 2 H+ → bis(guanylyl molybdopterin cofactor) + 2 diphosphate  (CCO-CYTOSOL)
   Genes: PP_3457
   Note: BIOCYC: RXN-16456

769. Ammonia transport via diffusion (RXN-9615)
   ammonium [CCO-OUT] → ammonium [CCO-IN]
   Note: BIOCYC: RXN-9615

770. RXN-16427, EC 2.7.7.77
   MoO2-molybdopterin cofactor + ATP + H+ → adenylyl molybdenum cofactor + diphosphate  (CCO-CYTOSOL)
   Genes: PP_3457
   Note: BIOCYC: RXN-16427

771. 2.1.1.77-RXN (_2.1.1.77-RXN)
   a [protein]-L-beta-isoaspartate + S-adenosyl-L-methionine → a protein L-beta-isoaspartate alpha-methyl ester + S-adenosyl-L-homocysteine  (CCO-CYTOSOL)
   Genes: PP_1621
   Note: BIOCYC: 2.1.1.77-RXN

772. 2-chloroacrylate reductase (RXN-15138), EC 3.8.1.2
   (S)-2-chloropropanoate + H2O → chloride + (R)-lactate + H+  (CCO-CYTOSOL)
   Genes: PP_5231
   Note: BIOCYC: RXN-15138

773. 2-HALOACID-DEHALOGENASE-RXN (_2-HALOACID-DEHALOGENASE-RXN), EC 3.8.1.10
   an (S)-2-haloacid + H2O → an (R)-2-hydroxyacid + a halide anion + H+  (CCO-CYTOSOL)
   Genes: PP_5231
   Note: BIOCYC: 2-HALOACID-DEHALOGENASE-RXN

774. Thiamin-triphosphate phosphohydrolase (THIAMIN-TRIPHOSPHATASE-RXN), EC 3.6.1.28
   thiamine triphosphate + H2O ⇌ thiamine diphosphate + phosphate + H+  (CCO-CYTOSOL)
   Genes: PP_5187
   Note: BIOCYC: THIAMIN-TRIPHOSPHATASE-RXN

775. RXN0-5510, EC 3.6.1.-
   a 5' triphospho-[mRNA] + H2O ⇌ a 5'-phospho-[mRNA] + diphosphate + H+  (CCO-CYTOSOL)
   Genes: PP_5146
   Note: BIOCYC: RXN0-5510

776. RXN0-20, EC 2.5.1.-
   a [prolipoprotein]-L-cysteine + an L-1-phosphatidyl-sn-glycerol → a [prolipoprotein]-S-diacylglyceryl-L-cysteine + sn-glycerol 1-phosphate + H+  (CCO-CYTOSOL)
   Genes: PP_5142
   Note: BIOCYC: RXN0-20

777. 16S rRNA (uracil1498-N3)-methyltransferase (RXN-11598), EC 2.1.1.193
   a uracil1498 in 16S rRNA + S-adenosyl-L-methionine → an N3-methyluracil1498 in 16S rRNA + S-adenosyl-L-homocysteine + H+  (CCO-CYTOSOL)
   Genes: (PP_4985) or (PP_5019)
   Note: BIOCYC: RXN-11598

778. 23S rRNA (cytosine1962-C5)-methyltransferase (RXN-11602), EC 2.1.1.191
   a cytosine1962 in 23S rRNA + S-adenosyl-L-methionine → a 5-methylcytosine1962 in 23S rRNA + S-adenosyl-L-homocysteine + H+  (CCO-CYTOSOL)
   Genes: PP_5127
   Note: BIOCYC: RXN-11602

779. Cytidine-5'-monophosphate phosphohydrolase (RXN-14026), EC 3.1.3.91
   CMP + H2O → cytidine + phosphate  (CCO-CYTOSOL)
   Genes: (PP_1620) or (PP_1414) or (PP_0259) or (PP_0094) or (PP_2531)
   Note: BIOCYC: RXN-14026

780. quercetin:oxygen 2,3-oxidoreductase (decyclizing) (QUERCETIN-23-DIOXYGENASE-RXN), EC 1.13.11.24
   quercetin + oxygen → 2-protocatechuoylphloroglucinolcarboxylate + carbon monoxide  (CCO-CYTOSOL)
   Genes: (PP_2564) or (PP_3403)
   Note: BIOCYC: QUERCETIN-23-DIOXYGENASE-RXN

781. XTP pyrophosphohydrolase (RXN0-1603), EC 3.6.1.66
   XTP + H2O ⇌ XMP + diphosphate + H+  (CCO-CYTOSOL)
   Genes: (PP_5100) or (PP_1657)
   Note: BIOCYC: RXN0-1603

782. RXN3O-54, EC 2.1.1.201
   2-methoxy-6-all trans-hexaprenyl-1,4-benzoquinol + S-adenosyl-L-methionine → 6-methoxy-3-methyl-2-all-trans-hexaprenyl-1,4-benzoquinol + S-adenosyl-L-homocysteine + H+  (CCO-CYTOSOL)
   Genes: PP_5011
   Note: BIOCYC: RXN3O-54

783. 2-methoxy-6-polyprenyl-1,4-benzoquinol methylase (RXN-11754), EC 2.1.1.201
   a 2-methoxy-6-all-trans-polyprenyl-1,4-benzoquinol + S-adenosyl-L-methionine → a 6-methoxy-3-methyl-2-all-trans-polyprenyl-1,4-benzoquinol + S-adenosyl-L-homocysteine + H+  (CCO-CYTOSOL)
   Genes: PP_5011
   Note: BIOCYC: RXN-11754

784. 2-heptaprenyl-6-methoxy-1,4-benzoquinone methylase (RXN-9227), EC 2.1.1.201
   2-methoxy-6-all trans-heptaprenyl-1,4-benzoquinol + S-adenosyl-L-methionine → 6-methoxy-3-methyl-2-all-trans-heptaprenyl-1,4-benzoquinol + S-adenosyl-L-homocysteine + H+  (CCO-CYTOSOL)
   Genes: PP_5011
   Note: BIOCYC: RXN-9227

785. Pus7 protein (RXN-11841), EC 5.4.99.27
   a uridine13 in tRNA → a pseudouridine13 in tRNA  (CCO-CYTOSOL)
   Genes: PP_1619
   Note: BIOCYC: RXN-11841

786. RXN-9235, EC 2.1.1.201
   all trans-decaprenyl-2-methoxy-6-1,4-benzoquinol + S-adenosyl-L-methionine → 6-methoxy-3-methyl-2-all-trans-decaprenyl-1,4-benzoquinol + S-adenosyl-L-homocysteine + H+  (CCO-CYTOSOL)
   Genes: PP_5011
   Note: BIOCYC: RXN-9235

787. D-Gluconate:(acceptor) 2-oxidoreductase (RXN-14204), EC 1.1.99.3
   D-gluconate + FAD + H+ ⇌ 2-keto-D-gluconate + FADH2  (CCO-CYTOSOL)
   Genes: (PP_3382) or (PP_3383) or (PP_3384)
   Note: BIOCYC: RXN-14204

788. 1.1.1.215-RXN (_1.1.1.215-RXN)
   D-gluconate + NADP+ ⇌ 2-keto-D-gluconate + NADPH + H+  (CCO-CYTOSOL)
   Genes: PP_1261
   Note: BIOCYC: 1.1.1.215-RXN

789. 1.1.1.274-RXN (_1.1.1.274-RXN)
   2-keto-D-gluconate + NADP+ ⇌ 2,5-didehydro-D-gluconate + NADPH + H+  (CCO-CYTOSOL)
   Genes: PP_2368
   Note: BIOCYC: 1.1.1.274-RXN

790. RXN-9242, EC 2.1.1.201
   2-methoxy-6-all trans-nonaprenyl-1,4-benzoquinol + S-adenosyl-L-methionine → 6-methoxy-3-methyl-2-all-trans-nonaprenyl-1,4-benzoquinol + S-adenosyl-L-homocysteine + H+  (CCO-CYTOSOL)
   Genes: PP_5011
   Note: BIOCYC: RXN-9242

791. RXN0-6998, EC 2.1.1.266
   adenine2030 in 23S rRNA + S-adenosyl-L-methionine → an N6-methyladenine2030 in 23S rRNA + S-adenosyl-L-homocysteine + H+  (CCO-CYTOSOL)
   Genes: PP_4945
   Note: BIOCYC: RXN0-6998

792. RXN-8776, EC 1.1.1.-
   D-arabinofuranose + NADP+ ⇌ D-arabinono-1,4-lactone + NADPH + H+  (CCO-CYTOSOL)
   Genes: PP_4932
   Note: BIOCYC: RXN-8776

793. D-arabinose 1-dehydrogenase (D-ARABINOSE-1-DEHYDROGENASE-RXN), EC 1.1.1.116
   D-arabinofuranose + NAD+ ⇌ D-arabinono-1,4-lactone + NADH + H+  (CCO-CYTOSOL)
   Genes: PP_4932
   Note: BIOCYC: D-ARABINOSE-1-DEHYDROGENASE-RXN

794. RXN-17884, EC 1.1.1.284
   S-nitrosoglutathione + NADH + H+ → S-(hydroxysulfenamide)glutathione + NAD+  (CCO-CYTOSOL)
   Genes: PP_1616
   Note: BIOCYC: RXN-17884

795. RXN-9366, EC 2.1.1.163
   demethylmenaquinol-13 + S-adenosyl-L-methionine → menaquinol-13 + S-adenosyl-L-homocysteine + H+  (CCO-CYTOSOL)
   Genes: PP_5011
   Note: BIOCYC: RXN-9366

796. 1.20.1.1-RXN (_1.20.1.1-RXN)
   phosphonate + NAD+ + H2O ⇌ phosphate + NADH + H+  (CCO-CYTOSOL)
   Genes: PP_3376
   Note: BIOCYC: 1.20.1.1-RXN

797. 2.7.7.60-RXN (_2.7.7.60-RXN)
   2-C-methyl-D-erythritol 4-phosphate + CTP + H+ ⇌ 4-(cytidine 5'-diphospho)-2-C-methyl-D-erythritol + diphosphate  (CCO-CYTOSOL)
   Genes: PP_1614
   Note: BIOCYC: 2.7.7.60-RXN

798. 2.7.1.148-RXN (_2.7.1.148-RXN)
   4-(cytidine 5'-diphospho)-2-C-methyl-D-erythritol + ATP ⇌ 2-phospho-4-(cytidine 5'-diphospho)-2-C-methyl-D-erythritol + ADP + H+  (CCO-CYTOSOL)
   Genes: PP_0723
   Note: BIOCYC: 2.7.1.148-RXN

799. GTP phosphohydrolase (vesicle-releasing) (RXN0-5462), EC 3.6.5.1, 3.6.5.2, 3.6.5.3, 3.6.5.4, 3.6.5.5, 3.6.5.6
   GTP + H2O → GDP + phosphate + H+  (CCO-CYTOSOL)
   Genes: (PP_0005) or (PP_0690) or (PP_0857) or (PP_1434) or (PP_1461) or (PP_4893)
   Note: BIOCYC: RXN0-5462

800. RXN-9362, EC 2.1.1.163
   demethylmenaquinol-11 + S-adenosyl-L-methionine → menaquinol-11 + S-adenosyl-L-homocysteine + H+  (CCO-CYTOSOL)
   Genes: PP_5011
   Note: BIOCYC: RXN-9362

801. RXN-9191, EC 2.1.1.163
   demethylmenaquinol-7 + S-adenosyl-L-methionine → menaquinol-7 + S-adenosyl-L-homocysteine + H+  (CCO-CYTOSOL)
   Genes: PP_5011
   Note: BIOCYC: RXN-9191

802. 4-methylumbelliferyl sulfatase (ARYLSULFAT-RXN), EC 3.1.6.1
   an aryl sulfate + H2O → a phenol + sulfate + H+  (CCO-CYTOSOL)
   Genes: (PP_1033) or (PP_2852) or (PP_2974) or (PP_3352)
   Note: BIOCYC: ARYLSULFAT-RXN

803. Nickel-ABC transport (ABC-20-RXN), EC 3.6.3.24
   Ni2+ [CCO-OUT] + H2O [CCO-IN] + ATP [CCO-IN] → Ni2+ [CCO-IN] + phosphate [CCO-IN] + ADP [CCO-IN] + H+ [CCO-IN]
   Note: BIOCYC: ABC-20-RXN

804. RXN-14177, EC 2.1.1.163
   6-methoxy-2-all-trans-octaprenyl-1,4-benzoquinone + S-adenosyl-L-methionine → 3-methyl-6-methoxy-2-octaprenyl-1,4-benzoquinone + S-adenosyl-L-homocysteine + H+  (CCO-CYTOSOL)
   Genes: PP_5011
   Note: BIOCYC: RXN-14177

805. rxn07587 (RXN-8764), EC 2.1.1.195
   cobalt-precorrin-5B + S-adenosyl-L-methionine → cobalt-precorrin-6A + S-adenosyl-L-homocysteine  (CCO-CYTOSOL)
   Genes: PP_4831
   Note: BIOCYC: RXN-8764

806. 3.6.3.24-RXN (_3.6.3.24-RXN)
   Ni2+ [CCO-OUT] + H2O [CCO-IN] + ATP [CCO-IN] → Ni2+ [CCO-IN] + phosphate [CCO-IN] + ADP [CCO-IN] + H+ [CCO-IN]
   Note: BIOCYC: 3.6.3.24-RXN

807. RXN-9361, EC 2.1.1.163
   demethylmenaquinol-10 + S-adenosyl-L-methionine → menaquinol-10 + S-adenosyl-L-homocysteine + H+  (CCO-CYTOSOL)
   Genes: PP_5011
   Note: BIOCYC: RXN-9361

808. RXN0-1281, EC 1.1.1.-
   a uridine in tRNA + NADPH + H+ → a 5,6-dihydrouridine in tRNA + NADP+  (CCO-CYTOSOL)
   Genes: (PP_1981) or (PP_2169) or (PP_4820)
   Note: BIOCYC: RXN0-1281

809. RXN-16113, EC 4.2.1.134
   (3R,7Z,10Z,13Z,16Z)-3-hydroxydocosatetraenoyl-CoA ⇌ (2E,7Z,10Z,13Z,16Z)-docosapentaenoyl-CoA + H2O  (CCO-CYTOSOL)
   Genes: (PP_4817) or (PP_3000) or (PP_0580)
   Note: BIOCYC: RXN-16113

810. RXN-17110, EC 4.2.1.134
   (3R,9Z,12Z,15Z,18Z)-3-hydroxytetracosatetraenoyl-CoA → (2E,9Z,12Z,15Z,18Z)-tetracosapentaenoyl-CoA + H2O  (CCO-CYTOSOL)
   Genes: (PP_4817) or (PP_3000) or (PP_0580)
   Note: BIOCYC: RXN-17110

811. RXN-9363, EC 2.1.1.163
   demethylmenaquinol-12 + S-adenosyl-L-methionine → menaquinol-12 + S-adenosyl-L-homocysteine + H+  (CCO-CYTOSOL)
   Genes: PP_5011
   Note: BIOCYC: RXN-9363

812. RXN-14797, EC 4.2.1.119
   (3R)-hydroxy- 5-cis, 7-trans-tetradecadienoyl-CoA ⇌ 2-trans, 5-cis, 7-trans-tetradecatrienoyl-CoA + H2O  (CCO-CYTOSOL)
   Genes: (PP_0580) or (PP_3000) or (PP_4817)
   Note: BIOCYC: RXN-14797

813. RXN-14801, EC 4.2.1.119
   (3R)-hydroxy-5-trans-dodecenoyl-CoA ⇌ (2E,5E)-dodeca-2,5-dienoyl-CoA + H2O  (CCO-CYTOSOL)
   Genes: (PP_0580) or (PP_3000) or (PP_4817)
   Note: BIOCYC: RXN-14801

814. 1.2.99.7-RXN-CPD-8490/FAD/WATER//CPD-3617/FADH2.35. (_1.2.99.7-RXN-CPD-8490/FAD/WATER//CPD-3617/FADH2.35.)
   decanal + FAD + H2O → decanoate + FADH2  (CCO-CYTOSOL)
   Genes: (PP_3308) or (PP_3309) or (PP_3310)
   Note: BIOCYC: 1.2.99.7-RXN

815. 1.2.99.7-RXN-CPD-7880/FAD/WATER//DODECANOATE/FADH2.38. (_1.2.99.7-RXN-CPD-7880/FAD/WATER//DODECANOATE/FADH2.38.)
   dodecanal + FAD + H2O → laurate + FADH2  (CCO-CYTOSOL)
   Genes: (PP_3308) or (PP_3309) or (PP_3310)
   Note: BIOCYC: 1.2.99.7-RXN

816. fatty-acid--CoA ligase (dodecanoate), peroxisomal (RXN-16393), EC 6.2.1.3
   laurate + ATP + CoA ⇌ lauroyl-CoA + AMP + diphosphate  (CCO-CYTOSOL)
   Genes: (PP_4550) or (PP_4549) or (PP_2038) or (PP_4063) or (PP_3724) or (PP_3458) or (PP_2709) or (PP_2213)
   Note: BIOCYC: RXN-16393

817. fatty-acid-CoA thioesterase (dodecanoate) (RXN-9627), EC 3.1.2.2
   lauroyl-CoA + H2O → laurate + CoA + H+  (CCO-CYTOSOL)
   Genes: (PP_2318) or (PP_0418) or (PP_5356) or (PP_5331) or (PP_4975) or (PP_4762) or (PP_2308) or (PP_1466) or (PP_1218)
   Note: BIOCYC: RXN-9627

818. 1.2.99.7-RXN-SALICYLALDEHYDE/FAD/WATER//CPD-110/FADH2.41. (_1.2.99.7-RXN-SALICYLALDEHYDE/FAD/WATER//CPD-110/FADH2.41.)
   salicylaldehyde + FAD + H2O → salicylate + FADH2  (CCO-CYTOSOL)
   Genes: (PP_3308) or (PP_3309) or (PP_3310)
   Note: BIOCYC: 1.2.99.7-RXN

819. 1.2.1.65-RXN (_1.2.1.65-RXN)
   salicylaldehyde + NAD+ + H2O ⇌ salicylate + NADH + 2 H+  (CCO-CYTOSOL)
   Genes: (PP_2680) or (PP_2487) or (PP_0545)
   Note: BIOCYC: 1.2.1.65-RXN

820. 1.2.99.7-RXN-CPD-371/FAD/WATER//CPD-195/FADH2.33. (_1.2.99.7-RXN-CPD-371/FAD/WATER//CPD-195/FADH2.33.)
   1-octanal + FAD + H2O → octanoate + FADH2  (CCO-CYTOSOL)
   Genes: (PP_3308) or (PP_3309) or (PP_3310)
   Note: BIOCYC: 1.2.99.7-RXN

821. Acyl-homoserine-lactone acylase (RXN-10045), EC 3.5.1.97
   VAI-1-2 + H2O ⇌ L-homoserine lactone + octanoate  (CCO-CYTOSOL)
   Genes: (PP_2901) or (PP_1108)
   Note: BIOCYC: RXN-10045

822. Acyl-homoserine-lactone acylase (RXN-10041), EC 3.5.1.97
   HAI-1 + H2O ⇌ L-homoserine lactone + (R)-3-hydroxybutanoate  (CCO-CYTOSOL)
   Genes: (PP_2901) or (PP_1108)
   Note: BIOCYC: RXN-10041

823. Acyl-homoserine-lactone acylase (RXN-10046), EC 3.5.1.97
   AAI-1 + H2O ⇌ 3-oxooctanoate + L-homoserine lactone  (CCO-CYTOSOL)
   Genes: (PP_2901) or (PP_1108)
   Note: BIOCYC: RXN-10046

824. C4-homoserine lactone acylase (RXN-10043), EC 3.5.1.97
   PAI-1-2 + H2O ⇌ butanoate + L-homoserine lactone  (CCO-CYTOSOL)
   Genes: (PP_2901) or (PP_1108)
   Note: BIOCYC: RXN-10043

825. Butanoate:CoA ligase (AMP-forming) (RXN-19193), EC 6.2.1.2
   butanoate + ATP + CoA → butanoyl-CoA + AMP + diphosphate  (CCO-CYTOSOL)
   Genes: (PP_4550) or (PP_4549) or (PP_2038) or (PP_4063) or (PP_3724) or (PP_2709) or (PP_2213) or (PP_3458)
   Note: BIOCYC: RXN-19193

826. Acyl-homoserine-lactone acylase (RXN-10044), EC 3.5.1.97
   VAI-1 + H2O ⇌ 3-oxohexanoate + L-homoserine lactone  (CCO-CYTOSOL)
   Genes: (PP_2901) or (PP_1108)
   Note: BIOCYC: RXN-10044

827. 3-HYDROXYBUTYRATE-DEHYDROGENASE-RXN (_3-HYDROXYBUTYRATE-DEHYDROGENASE-RXN), EC 1.1.1.30
   (R)-3-hydroxybutanoate + NAD+ ⇌ acetoacetate + NADH + H+  (CCO-CYTOSOL)
   Genes: PP_3073
   Note: BIOCYC: 3-HYDROXYBUTYRATE-DEHYDROGENASE-RXN

828. Acetoacetate:CoA ligase (AMP-forming) (ACETOACETATE--COA-LIGASE-RXN), EC 6.2.1.16
   acetoacetate + ATP + CoA → acetoacetyl-CoA + AMP + diphosphate  (CCO-CYTOSOL)
   Genes: PP_3071
   Note: BIOCYC: ACETOACETATE--COA-LIGASE-RXN